Heme synthesis in Acinetobacter baumannii AB TG27343
Subsystem of AGORA2 Acinetobacter baumannii AB TG27343, a genome-scale metabolic model of Acinetobacter baumannii AB TG27343, version 2.01. It holds 9 reactions and 8 genes.

- Fe2+ + Protoporphyrin => 2 H+ + Protoheme in the cytosol. Ferrochelatase, Cytosol, encoded by B785_RS0117455. MetaNetX MNXR70157.
- Farnesyl diphosphate + H2O + Protoheme => Heme O + Diphosphate in the cytosol. Heme O synthase (EC 2.5.1.-), encoded by B785_RS0104780. MetaNetX MNXR83103.
- L-Glutamate 1-semialdehyde <=> 5-Amino-4-oxopentanoate in the cytosol. glutamate-1-semialdehyde aminotransferase (EC 5.4.3.8), encoded by B785_RS0100525. MetaNetX MNXR2422.
- 2 5-Amino-4-oxopentanoate => 2 H2O + H+ + Porphobilinogen in the cytosol. Porphobilinogen Synthase (EC 4.2.1.24), encoded by B785_RS0119035. Rhea 24067; KEGG R00036; MetaNetX MNXR103095.
- H2O + 4 Porphobilinogen => Hydroxymethylbilane + 4 Ammonium in the cytosol. Hydroxymethylbilane Synthase (EC 2.5.1.61, 4.3.1.8), encoded by B785_RS0118395. Rhea 13188; KEGG R00084; MetaNetX MNXR100658.
- Hydroxymethylbilane => H2O + Uroporphyrinogen III in the cytosol. Uroporphyrinogen-Iii Synthase (EC 4.2.1.75), encoded by B785_RS0118390. KEGG R03165; MetaNetX MNXR105139.
- 4 H+ + Uroporphyrinogen III => 4 CO2 + Coproporphyrinogen III in the cytosol. Uroporphyrinogen Decarboxylase (Uroporphyrinogen Iii) (EC 4.1.1.37), encoded by B785_RS0100155. KEGG R03197; MetaNetX MNXR105140.
- Coproporphyrinogen III + 2 H+ + O2 => 2 CO2 + 2 H2O + Protoporphyrinogen IX in the cytosol. Coproporphyrinogen Oxidase (O2 Required) (EC 1.3.3.3), encoded by B785_RS0112915. Rhea 18260; KEGG R03220; MetaNetX MNXR96880.
- UroporphyrinogenI + 4 H+ => 4 CO2 + Coproporphyrinogen I in the cytosol. uroporphyrinogen decarboxylase (uroporphyrinogen I) (EC 4.1.1.37), encoded by B785_RS0100155. MetaNetX MNXR5289.

Genes: B785_RS0112915, B785_RS0117455, B785_RS0100525, B785_RS0104780, B785_RS0118395, B785_RS0119035, B785_RS0118390, B785_RS0100155